Starch and sucrose metabolism in Listeria monocytogenes serotype 4b (strain CLIP80459)
Subsystem of Path2Models BMID000000141847, a genome-scale metabolic model of Listeria monocytogenes serotype 4b (strain CLIP80459). It holds 22 reactions and 27 genes.
The model assigns no subsystems; reactions are grouped by the KEGG pathway of their KEGG reaction, so a group may be only a fragment of its pathway. Arrows are two-way because the pipeline did not curate directions.

1. alpha-D-Glucose 6-phosphate ketol-isomerase, EC 5.3.1.9
   beta-D-fructofuranose 6-phosphate(2-) ⇌ alpha-D-glucose 6-phosphate(2-)  (intracellular)
   Genes: Lm4b_02337

2. alpha-D-Glucose 1-phosphate 1,6-phosphomutase, EC 5.4.2.10, 5.4.2.2, 5.4.2.5, 5.4.2.6, 5.4.2.8
   alpha-D-glucose 6-phosphate(2-) ⇌ alpha-D-glucose 1-phosphate(2-)  (intracellular)
   Genes: Lm4b_02444 or MetaCyc_GJF9_2801_MONOMER or MetaCyc_GJF9_4140_MONOMER

3. UTP:alpha-D-glucose-1-phosphate uridylyltransferase, EC 2.7.7.9
   H(+) + diphosphate(3-) + UDP-D-glucose(2-) ⇌ H(+) + UTP (3-) + alpha-D-glucose 1-phosphate(2-)  (intracellular)
   Genes: Lm4b_01098

4. sucrose:phosphate alpha-D-glucosyltransferase, EC 2.4.1.7
   sucrose + phosphate ⇌ beta-D-fructofuranose + alpha-D-glucose 1-phosphate(2-)  (intracellular)
   Genes: Lm4b_00279 or Lm4b_02709b or Lm4b_02813 or MetaCyc_GJF9_402_MONOMER or MetaCyc_GJF9_4006_MONOMER

5. ATP:D-fructose 6-phosphotransferase, EC 2.7.1.1, 2.7.1.4
   H(+) + ADP + beta-D-fructofuranose 6-phosphate(2-) ⇌ beta-D-fructofuranose + ATP  (intracellular)
   Genes: Lm4b_00828 or MetaCyc_GJF9_61_MONOMER

6. sucrose alpha-glucohydrolase, EC 3.2.1.20, 3.2.1.21, 3.2.1.22, 3.2.1.26, 3.2.1.48
   sucrose + H2O ⇌ beta-D-fructofuranose + alpha-D-glucose  (intracellular)
   Genes: Lm4b_00180

7. ATP:alpha-D-glucose 6-phosphotransferase, EC 2.7.1.1, 2.7.1.2
   H(+) + alpha-D-glucose 6-phosphate(2-) + ADP ⇌ ATP + alpha-D-glucose  (intracellular)
   Genes: Lm4b_01347

8. D-Glucoside glucohydrolase, EC 3.2.1.21
   H2O + D-glucoside ⇌ a primary alcohol + alpha-D-glucose  (intracellular)
   Genes: Lm4b_00391 or Lm4b_01743 or Lm4b_02757

9. maltose glucohydrolase, EC 3.2.1.20
   maltose + H2O ⇌ 2 alpha-D-glucose  (intracellular)
   Genes: Lm4b_00180

10. 1,4-alpha-D-Glucan glucohydrolase, EC 3.2.1.10, 3.2.1.3
   starch + H2O ⇌ starch + alpha-D-glucose  (intracellular)
   Genes: Lm4b_00181 or Lm4b_00278

11. Isomaltose 6-alpha-D-glucanohydrolase, EC 3.2.1.10, 3.2.1.21
   H2O + isomaltose ⇌ D-glucopyranose + alpha-D-glucose  (intracellular)
   Genes: Lm4b_00181 or Lm4b_00278

12. alpha-D-Glucose 6-phosphate phosphohydrolase, EC 3.1.3.9
   H2O + alpha-D-glucose 6-phosphate(2-) ⇌ phosphate + alpha-D-glucose  (intracellular)
   Genes: Lm4b_01347

13. alpha,alpha-Trehalose-6-phosphate phosphoglucohydrolase, EC 3.2.1.122, 3.2.1.93
   H2O + alpha,alpha-trehalose 6-phosphate(2-) ⇌ D-glucopyranose + beta-D-glucose 6-phosphate(2-)  (intracellular)
   Genes: Lm4b_02324 or Lm4b_00878 or Lm4b_01264

14. beta-D-Glucose 1-phosphate 1,6-phosphomutase, EC 5.4.2.6
   beta-D-glucose 1-phosphate(2-) ⇌ beta-D-glucose 6-phosphate(2-)  (intracellular)
   Genes: Lm4b_02804 or MetaCyc_GJF9_4140_MONOMER

15. Maltose-6'-phosphate 6-phosphoglucohydrolase, EC 3.2.1.122
   H2O + maltose 6'-phosphate(2-) ⇌ D-glucopyranose + beta-D-glucose 6-phosphate(2-)  (intracellular)
   Genes: Lm4b_02324

16. Maltose:phosphate 1-beta-D-glucosyltransferase, EC 2.4.1.8
   maltose + phosphate ⇌ D-glucopyranose + beta-D-glucose 1-phosphate(2-)  (intracellular)
   Genes: Lm4b_02145

17. 1,4-alpha-D-Glucan:1,4-alpha-D-glucan 4-alpha-D-glycosyltransferase, EC 2.4.1.25
   maltose ⇌ D-glucopyranose + linear maltodextrin  (intracellular)
   Genes: Lm4b_00180

18. cellobiose glucohydrolase, EC 3.2.1.21
   H2O + cellobiose ⇌ 2 beta-D-glucose  (intracellular)
   Genes: Lm4b_00391 or Lm4b_01743 or Lm4b_02757

19. 1,4-beta-D-Glucan glucohydrolase, EC 3.2.1.21
   H2O + Cellulose ⇌ beta-D-glucose + Cellulose  (intracellular)
   Genes: Lm4b_00391 or Lm4b_01743 or Lm4b_02757

20. protein-Npi-phospho-L-histidine:sugar phosphotransferase, EC 2.7.1.69
   2 H(+) + Sucrose 6-phosphate + Protein histidine ⇌ sucrose + Protein N(pi)-phospho-L-histidine  (intracellular)
   Genes: Lm4b_01670

21. R02780, EC 2.7.1.69
   2 H(+) + alpha,alpha-trehalose 6-phosphate(2-) + Protein histidine ⇌ alpha,alpha-trehalose + Protein N(pi)-phospho-L-histidine  (intracellular)
   Genes: Lm4b_01037 or Lm4b_01265

22. Protein-N(pai)-phosphohistidine:sugar N(pai)-phosphotransferase, EC 2.7.1.69
   2 H(+) + maltose 6'-phosphate(2-) + Protein histidine ⇌ maltose + Protein N(pi)-phospho-L-histidine  (intracellular)
   Genes: Lm4b_01037